One subsystem of The Consensus Genome-Scale Metabolic Model of Yeast (hongzhonglu/digital_cell_course), a genome-scale metabolic model of Saccharomyces cerevisiae S288C: 208 reactions and 93 genes (part 2 of 2).

120. 3AMP transport via diffusion (extracellular to periplasm)
   3'-AMP [extracellular] <-> 3'-AMP [cytoplasm]
   Note: added after the Biolog update (PR #149); seed:rxn07973;3'-AMP_P Source

121. Palatinose transport in via proton symport
   H+ [extracellular] + 6-O-alpha-D-glucopyranosyl-D-fructofuranose [extracellular] <-> H+ [cytoplasm] + 6-O-alpha-D-glucopyranosyl-D-fructofuranose [cytoplasm]
   Note: added after the Biolog update (PR #149); seed:rxn05629;6-O-alpha-D-glucopyranosyl-D-fructofuranose_C Source

122. Acetylcysteine transport via proton symport
   H+ [extracellular] + N-acetyl-L-cysteine [extracellular] <-> H+ [cytoplasm] + N-acetyl-L-cysteine [cytoplasm]
   Note: added after the Biolog update (PR #149); seed:rxn12528;N-acetyl-L-cysteine_S Source

123. etrathionate transport via diffusion
   tetrathionate [extracellular] <-> tetrathionate [cytoplasm]
   Note: added after the Biolog update (PR #149); bigg:TETtex;tetrathionate_S Source

124. 5-Dehydro-D-gluconate transport via proton symport
   H+ [extracellular] + 5-dehydro-D-gluconate [extracellular] <-> H+ [cytoplasm] + 5-dehydro-D-gluconate [cytoplasm]
   Note: added after the Biolog update (PR #149); rhea:28819;5-dehydro-D-gluconate_C Source

125. ala-L-asp-L transport via proton symport
   H+ [extracellular] + Ala-Asp [extracellular] <-> H+ [cytoplasm] + Ala-Asp [cytoplasm]
   Genes: DAL5 [YJR152W] or PTR2 [YKR093W]
   Note: added after the Biolog update (PR #149); seed:rxn12628;Ala-Asp_N Source

126. 2',3'-Cyclic CMP transport in via proton symport
   H+ [extracellular] + 2',3'-cyclic CMP [extracellular] <-> H+ [cytoplasm] + 2',3'-cyclic CMP [cytoplasm]
   Note: added after the Biolog update (PR #149); seed:rxn11401;2',3'-cyclic CMP_P Source

127. Methanol diffusion
   methanol [cytoplasm] -> methanol [extracellular]
   Note: added after the Biolog update (PR #149); rhea:34871;methyl alpha-D-glucopyranoside_C Source

128. alpha-Methyl-D-glucoside transport via proton symport
   H+ [extracellular] + methyl alpha-D-glucopyranoside [extracellular] <-> H+ [cytoplasm] + methyl alpha-D-glucopyranoside [cytoplasm]
   Note: added after the Biolog update (PR #149); seed:rxn12524;methyl alpha-D-glucopyranoside_C Source | MetaNetX ID curated (PR #220)

129. D-tagatose uptake via diffusion
   D-tagatose [extracellular] <-> D-tagatose [cytoplasm]
   Genes: HXT15 [YDL245C] or HXT7 [YDR342C] or HXT6 [YDR343C] or HXT3 [YDR345C] or HXT13 [YEL069C] or HXT10 [YFL011W] or HXT4 [YHR092C] or HXT1 [YHR094C] or HXT5 [YHR096C] or HXT8 [YJL214W] or HXT9 [YJL219W] or HXT16 [YJR158W] or HXT2 [YMR011W] or HXT17 [YNR072W] or HXT11 [YOL156W]
   Note: added after the Biolog update (PR #149); D-tagatose_C Source

130. Ala-Gln transport via proton symport
   H+ [extracellular] + Ala-Gln [extracellular] <-> H+ [cytoplasm] + Ala-Gln [cytoplasm]
   Genes: DAL5 [YJR152W] or PTR2 [YKR093W]
   Note: added after the Biolog update (PR #149); seed:rxn12568;Ala-Gln_N Source

131. Ala-Thr transport via proton symport (extracellular to cytosol)
   H+ [extracellular] + Ala-Thr [extracellular] <-> H+ [cytoplasm] + Ala-Thr [cytoplasm]
   Genes: DAL5 [YJR152W] or PTR2 [YKR093W]
   Note: added after the Biolog update (PR #149); Ala-Thr_N Source

132. Gly-Asn transport via proton symport (extracellular to cytosol)
   H+ [extracellular] + Gly-Asn [extracellular] <-> H+ [cytoplasm] + Gly-Asn [cytoplasm]
   Genes: DAL5 [YJR152W] or PTR2 [YKR093W]
   Note: added after the Biolog update (PR #149); Gly-Asn_N Source

133. glycerol 1-phosphate transport
   glycerol 1-phosphate [extracellular] <-> glycerol 1-phosphate [cytoplasm]
   Note: added after the Biolog update (PR #149); glycerol 1-phosphate_P Source

134. D-O-Phosphoserine transport in/out via proton symport
   H+ [extracellular] + O-phosphonatooxy-D-serine(2-) [extracellular] <-> H+ [cytoplasm] + O-phosphonatooxy-D-serine(2-) [cytoplasm]
   Note: added after the Biolog update (PR #149); seed:rxn05639;O-phosphonatooxy-D-serine(2-)_P Source

135. L-alanyl-L-glutamate transport in via proton symport
   H+ [extracellular] + Ala-Glu [extracellular] <-> H+ [cytoplasm] + Ala-Glu [cytoplasm]
   Genes: DAL5 [YJR152W] or PTR2 [YKR093W]
   Note: added after the Biolog update (PR #149); rhea:35131;Ala-Glu_N Source

136. L-Cysteate transport via proton symport
   H+ [extracellular] + L-cysteate [extracellular] <-> H+ [cytoplasm] + L-cysteate [cytoplasm]
   Note: added after the Biolog update (PR #149); seed:rxn12602;L-cysteate_S Source

137. 2-Hydroxyethanesulfonate transport via proton symport
   H+ [extracellular] + 2-hydroxyethane-1-sulfonate [extracellular] <-> H+ [cytoplasm] + 2-hydroxyethane-1-sulfonate [cytoplasm]
   Note: added after the Biolog update (PR #149); seed:rxn12535;2-hydroxyethane-1-sulfonate_S Source

138. 3-Oxalomalate transport via proton symport
   H+ [extracellular] + 3-oxalomalate(3-) [extracellular] <-> H+ [cytoplasm] + 3-oxalomalate(3-) [cytoplasm]
   Note: added after the Biolog update (PR #149); seed:rxn12545;3-oxalomalate(3-)_C Source

139. Gly-Gln transport via proton symport
   H+ [extracellular] + Gly-Gln [extracellular] <-> H+ [cytoplasm] + Gly-Gln [cytoplasm]
   Genes: DAL5 [YJR152W] or PTR2 [YKR093W]
   Note: added after the Biolog update (PR #149); seed:rxn12555;Gly-Gln_N Source

140. N-Acetylmethionine transport via proton symport
   H+ [extracellular] + N(alpha)-acetyl-L-methionine [extracellular] <-> H+ [cytoplasm] + N(alpha)-acetyl-L-methionine [cytoplasm]
   Note: added after the Biolog update (PR #149); seed:rxn12570;N(alpha)-acetyl-L-methionine_S Source

141. Phosphotyrosine transport via proton symport
   H+ [extracellular] + O(4)-phospho-L-tyrosine [extracellular] <-> H+ [cytoplasm] + O(4)-phospho-L-tyrosine [cytoplasm]
   Note: added after the Biolog update (PR #149); seed:rxn12580;O(4)-phospho-L-tyrosine_P Source

142. Ala-His transport via proton symport
   H+ [extracellular] + Ala-His [extracellular] <-> H+ [cytoplasm] + Ala-His [cytoplasm]
   Genes: DAL5 [YJR152W] or PTR2 [YKR093W]
   Note: added after the Biolog update (PR #149); seed:rxn12594;Ala-His_N Source

143. thymidine 3-monophosphate transport
   thymidine 3'-monophosphate [extracellular] <-> thymidine 3'-monophosphate [cytoplasm]
   Note: added after the Biolog update (PR #149); thymidine 3'-monophosphate_P Source

144. thymidine 5-monophosphate transport
   thymidine 5'-monophosphate [extracellular] <-> thymidine 5'-monophosphate [cytoplasm]
   Note: added after the Biolog update (PR #149); thymidine 5'-monophosphate_P Source

145. Gly-Glu transport via proton symport (extracellular to cytosol)
   H+ [extracellular] + Gly-Glu [extracellular] <-> H+ [cytoplasm] + Gly-Glu [cytoplasm]
   Genes: DAL5 [YJR152W] or PTR2 [YKR093W]
   Note: added after the Biolog update (PR #149); Gly-Glu_N Source

146. 23cGMP transport via diffusion (extracellular to periplasm)
   2',3'-cyclic GMP [extracellular] <-> 2',3'-cyclic GMP [cytoplasm]
   Note: added after the Biolog update (PR #149); seed:rxn07927;2',3'-cyclic GMP_P Source

147. D-Glycerate 2-phosphate transport in/out via proton symport
   H+ [extracellular] + 2-phospho-D-glyceric acid [extracellular] <-> 2-phospho-D-glyceric acid [cytoplasm] + H+ [cytoplasm]
   Note: added after the Biolog update (PR #149); seed:rxn05474;2-phospho-D-glyceric acid_P Source

148. 3-Phospho-D-glycerate transport in/out via proton symport
   H+ [extracellular] + 3-phosphonato-D-glycerate(3-) [extracellular] <-> 3-phosphonato-D-glycerate(3-) [cytoplasm] + H+ [cytoplasm]
   Note: added after the Biolog update (PR #149); seed:rxn05479;3-phosphonato-D-glycerate(3-)_P Source

149. D-glucose 1-phosphate transport via diffusion
   D-glucose 1-phosphate [extracellular] <-> D-glucose 1-phosphate [cytoplasm]
   Note: added after the Biolog update (PR #149); seed:rxn08545;D-glucose 1-phosphate_P Source

150. carbamoyl phosphate nuclear transport via diffusion
   carbamoyl phosphate [extracellular] <-> carbamoyl phosphate [cytoplasm]
   Note: added after the Biolog update (PR #149); seed:rxn09823;carbamoyl phosphate_P Source

151. Met-Ala transport via proton symport (extracellular to cytosol)
   H+ [extracellular] + Met-Ala [extracellular] <-> H+ [cytoplasm] + Met-Ala [cytoplasm]
   Genes: DAL5 [YJR152W] or PTR2 [YKR093W]
   Note: added after the Biolog update (PR #149); Met-Ala_N Source

152. O-Phospho-L-serine transport in via proton symport
   H+ [extracellular] + 3-phospho-serine [extracellular] <-> 3-phospho-serine [cytoplasm] + H+ [cytoplasm]
   Note: added after the Biolog update (PR #149); seed:rxn05640;3-phospho-serine_P Source

153. GMP transport via proton symport
   H+ [extracellular] + GMP [extracellular] <-> GMP [cytoplasm] + H+ [cytoplasm]
   Note: added after the Biolog update (PR #149); seed:rxn05471;GMP_P Source

154. myo-inositol phosphate transport via diffusion (extracellular to periplasm)
   myo-inositol hexakisphosphate [extracellular] <-> myo-inositol hexakisphosphate [cytoplasm]
   Note: added after the Biolog update (PR #149); seed:rxn08925;myo-inositol hexakisphosphate_P Source

155. D-glucose 6-phosphate transport
   D-glucose 6-phosphate [extracellular] <-> D-glucose 6-phosphate [cytoplasm]
   Note: added after the Biolog update (PR #149); bigg:G6Ptex;D-glucose 6-phosphate_P Source | MetaNetX ID curated (PR #220)

156. UMP transport
   UMP [extracellular] <-> UMP [cytoplasm]
   Note: added after the Biolog update (PR #149); rhea:27926;UMP_P Source

157. Phosphoenolpyruvate transport in via proton symport
   H+ [extracellular] + phosphoenolpyruvate [extracellular] <-> H+ [cytoplasm] + phosphoenolpyruvate [cytoplasm]
   Note: added after the Biolog update (PR #149); seed:rxn05630;phosphoenolpyruvate_P Source

158. Mannose 6-phosphate transport via diffusion (extracellular to periplasm)
   D-mannose 6-phosphate [extracellular] <-> D-mannose 6-phosphate [cytoplasm]
   Note: added after the Biolog update (PR #149); seed:rxn08880;D-mannose 6-phosphate_P Source

159. 6-Phospho-D-gluconate transport in/out via proton symport
   H+ [extracellular] + 6-phospho-D-gluconate [extracellular] <-> 6-phospho-D-gluconate [cytoplasm] + H+ [cytoplasm]
   Note: added after the Biolog update (PR #149); seed:rxn05482;6-phospho-D-gluconate_P Source

160. MAN1P transport in/out via proton symport
   H+ [extracellular] + D-mannose 1-phosphate [extracellular] <-> D-mannose 1-phosphate [cytoplasm] + H+ [cytoplasm]
   Note: added after the Biolog update (PR #149); seed:rxn05609;D-mannose 1-phosphate_P Source

161. Pyrophosphate transport in via proton symport
   2 H+ [extracellular] + diphosphate [extracellular] <-> diphosphate [cytoplasm] + 2 H+ [cytoplasm]
   Note: added after the Biolog update (PR #149); seed:rxn11395;diphosphate_P Source

162. Choline phosphate intracellular transport
   choline phosphate [extracellular] <-> choline phosphate [cytoplasm]
   Note: added after the Biolog update (PR #149); choline phosphate_P Source

163. thiosulfate transport
   thiosulfate [extracellular] <-> thiosulfate [cytoplasm]
   Note: added after the Biolog update (PR #149); rhea:32807;thiosulfate_S Source

164. AMP transport in/out via proton symport
   H+ [extracellular] + AMP [extracellular] <-> AMP [cytoplasm] + H+ [cytoplasm]
   Note: added after the Biolog update (PR #149); seed:rxn05497;AMP_P Source

165. 23cAMP transport via diffusion (extracellular to periplasm)
   2',3'-cyclic AMP [extracellular] <-> 2',3'-cyclic AMP [cytoplasm]
   Note: added after the Biolog update (PR #149); seed:rxn07925;2',3'-cyclic AMP_P Source

166. Adenosine- 2'-Monophosphate transport in via proton symport
   H+ [extracellular] + adenosine 2'-phosphate [extracellular] <-> adenosine 2'-phosphate [cytoplasm] + H+ [cytoplasm]
   Note: added after the Biolog update (PR #149); seed:rxn05721;CMP_P Source

167. CMP transport in/out via proton symport
   H+ [extracellular] + CMP [extracellular] <-> CMP [cytoplasm] + H+ [cytoplasm]
   Note: added after the Biolog update (PR #149); seed:rxn05525;CMP_P Source

168. D-glucosamine transport via diffusion (extracellular to periplasm)
   D-Glucosamine [extracellular] <-> D-Glucosamine [cytoplasm]
   Note: added after the Biolog update (PR #149); seed:rxn08593;D-Glucosamine_C Source

169. Dihydroxyacetone transport via facilitated diffusion
   glycerone [extracellular] <-> glycerone [cytoplasm]
   Note: added after the Biolog update (PR #149); seed:rxn05532;glycerone_C Source

170. Ala-Leu transport via proton symport (extracellular to cytosol)
   H+ [extracellular] + Ala-Leu [extracellular] <-> H+ [cytoplasm] + Ala-Leu [cytoplasm]
   Genes: DAL5 [YJR152W] or PTR2 [YKR093W]
   Note: added after the Biolog update (PR #149); Ala-Leu_N Source

171. L-alanylglycine transport via proton antiport
   H+ [extracellular] + Ala-Gly [extracellular] <-> H+ [cytoplasm] + Ala-Gly [cytoplasm]
   Genes: DAL5 [YJR152W] or PTR2 [YKR093W]
   Note: added after the Biolog update (PR #149); seed:rxn12625;Ala-Gly_N Source

172. N-acetyl-L-glutamate transport
   N-acetyl-L-glutamate [extracellular] <-> N-acetyl-L-glutamate [cytoplasm]
   Note: added after the Biolog update (PR #149); N-acetyl-L-glutamate_N Source

173. Lipoamide transport via proton symport
   H+ [extracellular] + lipoamide [extracellular] <-> H+ [cytoplasm] + lipoamide [cytoplasm]
   Note: added after the Biolog update (PR #149); seed:rxn12577;lipoamide_S Source

174. L-methionine S-oxide transport via diffusion (extracellular)
   L-Methionine S-oxide [extracellular] <-> L-Methionine S-oxide [cytoplasm]
   Note: added after the Biolog update (PR #149); seed:rxn08915;L-Methionine S-oxide_S Source

175. Cysteamine transport via proton antiport
   H+ [extracellular] + cysteamine [extracellular] <-> H+ [cytoplasm] + cysteamine [cytoplasm]
   Note: added after the Biolog update (PR #149); seed:rxn12622;cysteamine S-phosphate_P Source

176. Ca(2+) transport
   H+ [extracellular] + Ca(2+) [extracellular] <-> H+ [cytoplasm] + Ca(2+) [cytoplasm]
   Genes: SMF1 [YOL122C]
   Note: added for BiomassUpdate (PR #174)

177. chloride transport
   chloride [extracellular] <-> chloride [cytoplasm]
   Genes: BOR1 [YNL275W]
   Note: added for BiomassUpdate (PR #174)

178. Cu2(+) transport
   H+ [extracellular] + Cu2(+) [extracellular] <-> H+ [cytoplasm] + Cu2(+) [cytoplasm]
   Genes: SMF1 [YOL122C]
   Note: added for BiomassUpdate (PR #174)

179. Mn(2+) transport
   H+ [extracellular] + Mn(2+) [extracellular] <-> H+ [cytoplasm] + Mn(2+) [cytoplasm]
   Genes: ALR1 [YOL130W]
   Note: added for BiomassUpdate (PR #174)

180. Zn(2+) transport
   H+ [extracellular] + Zn(2+) [extracellular] <-> H+ [cytoplasm] + Zn(2+) [cytoplasm]
   Genes: ZRT1 [YGL255W] or ZRT2 [YLR130C]
   Note: added for BiomassUpdate (PR #174)

181. Mg(2+) transport
   H+ [extracellular] + Mg(2+) [extracellular] <-> H+ [cytoplasm] + Mg(2+) [cytoplasm]
   Genes: HIP1 [YGR191W] or ALR1 [YOL130W]
   Note: added for BiomassUpdate (PR #174)

182. ethyl hexanoate transport
   ethyl hexanoate [cytoplasm] <-> ethyl hexanoate [extracellular]
   Note: added for FA ester pathways (PR #190)

183. ethyl octanoate transport
   ethyl octanoate [cytoplasm] <-> ethyl octanoate [extracellular]
   Note: added for FA ester pathways (PR #190)

184. ethyl butanoate transport
   ethyl butanoate [cytoplasm] <-> ethyl butanoate [extracellular]
   Note: added for FA ester pathways (PR #190)

185. hexyl acetate transport
   hexyl acetate [cytoplasm] -> hexyl acetate [extracellular]
   Note: added for FA ester pathways (PR #190)

186. ethyl decanoate transport
   ethyl decanoate [cytoplasm] -> ethyl decanoate [extracellular]
   Note: added for FA ester pathways (PR #190)

187. propanal transport, cytosol
   propanal [cytoplasm] <-> propanal [extracellular]
   Note: added for FA ester pathways (PR #190)

188. 1-propyl alcohol transport, cytosol
   propanol [cytoplasm] <-> propanol [extracellular]
   Note: added for FA ester pathways (PR #190)

189. methional transport, cytosol
   methional [cytoplasm] <-> methional [extracellular]
   Note: added for FA ester pathways (PR #190)

190. methionol transport, cytosol
   methionol [cytoplasm] <-> methionol [extracellular]
   Note: added for FA ester pathways (PR #190)

191. (4-hydroxyphenyl)acetaldehyde transport, cytosol
   (4-hydroxyphenyl)acetaldehyde [cytoplasm] <-> (4-hydroxyphenyl)acetaldehyde [extracellular]
   Note: added for FA ester pathways (PR #190)

192. tyrosol transport, cytosol
   tyrosol [cytoplasm] <-> tyrosol [extracellular]
   Note: added for FA ester pathways (PR #190)

193. tyrosyl acetate transport
   tyrosyl acetate [cytoplasm] -> tyrosyl acetate [extracellular]
   Note: added for FA ester pathways (PR #190)

194. methionyl acetate transport
   methionyl acetate [cytoplasm] -> methionyl acetate [extracellular]
   Note: added for FA ester pathways (PR #190)

195. propyl acetate transport
   propyl acetate [cytoplasm] -> propyl acetate [extracellular]
   Note: added for FA ester pathways (PR #190)

196. ethyl-(2S)-lactate transport
   ethyl (2S)-lactate [cytoplasm] <-> ethyl (2S)-lactate [extracellular]
   Note: Volatile esters and polyphosphate curation (PR #337)

197. ethyl-(2R)-lactate transport
   ethyl (2R)-lactate [cytoplasm] <-> ethyl (2R)-lactate [extracellular]
   Note: Volatile esters and polyphosphate curation (PR #337)

198. diethyl-succinate transport
   diethyl succinate [cytoplasm] <-> diethyl succinate [extracellular]
   Note: Volatile esters and polyphosphate curation (PR #337)

199. monoethyl-succinate transport
   monoethyl succinate [cytoplasm] <-> monoethyl succinate [extracellular]
   Note: Volatile esters and polyphosphate curation (PR #337)

200. ethyl-benzoate transport
   ethyl benzoate [cytoplasm] <-> ethyl benzoate [extracellular]
   Note: Volatile esters and polyphosphate curation (PR #337)

201. ethyl-pyruvate transport
   ethyl pyruvate [cytoplasm] <-> ethyl pyruvate [extracellular]
   Note: Volatile esters and polyphosphate curation (PR #337)

202. benzyl-acetate transport
   benzyl acetate [cytoplasm] <-> benzyl acetate [extracellular]
   Note: Volatile esters and polyphosphate curation (PR #337)

203. ethyl-isobutyrate transport
   ethyl isobutyrate [cytoplasm] <-> ethyl isobutyrate [extracellular]
   Note: Volatile esters and polyphosphate curation (PR #337)

204. ethyl-2-methylbutyrate transport
   ethyl 2-methylbutyrate [cytoplasm] <-> ethyl 2-methylbutyrate [extracellular]
   Note: Volatile esters and polyphosphate curation (PR #337)

205. putrescine excretion
   putrescine [cytoplasm] -> putrescine [extracellular]
   Genes: TPO5 [YKL174C]
   Evidence: PMID 15668236 Closed in the default model.

206. putrescine transport
   H+ [cytoplasm] + putrescine [extracellular] <-> H+ [extracellular] + putrescine [cytoplasm]
   Genes: TPO1 [YLL028W] or TPO4 [YOR273C]
   Evidence: PMID 9920864

207. spermidine excretion
   spermidine [cytoplasm] -> spermidine [extracellular]
   Genes: TPO5 [YKL174C]
   Evidence: PMID 15668236 Closed in the default model.

208. spermidine transport
   H+ [cytoplasm] + spermidine [extracellular] <-> H+ [extracellular] + spermidine [cytoplasm]
   Genes: AGP2 [YBR132C] or DUR3 [YHL016C] or GAP1 [YKR039W] or TPO1 [YLL028W] or TPO4 [YOR273C] or SAM3 [YPL274W]
   Evidence: PMID 17218313, 9920864

Subsystem: Transport [c, e]